# Biosynthesis of secondary metabolites - Peribacillus sp. S4 (part 1 of 2)
KEGG pathway pers01110
Organism: Peribacillus sp. S4 (Prokaryotes > Bacteria > Bacilli > Peribacillus)
Genes are placed on KEGG's reference pathway by orthology. The organism may not use every step.
Only part of this genome's gene assignments is listed here.
Class: Pathway map

## Valine/isoleucine biosynthesis, pyruvate => valine / 2-oxobutanoate => isoleucine (module M00019, complete in this genome)
Step 1: Pyruvate <=> (S)-2-Acetolactate. (S)-2-Acetolactate + CO2 <=> 2 Pyruvate (R00226, EC 2.2.1.6). Catalysed by acetolactate synthase I/II/III large subunit: ilvB (ACJ9PY_18850); acetolactate synthase I/III small subunit: ilvN (ACJ9PY_18845).
Step 2: (S)-2-Acetolactate <=> 3-Hydroxy-3-methyl-2-oxobutanoic acid (R05071, EC 1.1.1.86). Catalysed by ketol-acid reductoisomerase: ilvC (ACJ9PY_18840).
Step 3: 3-Hydroxy-3-methyl-2-oxobutanoic acid <=> (R)-2,3-Dihydroxy-3-methylbutanoate. (R)-2,3-Dihydroxy-3-methylbutanoate + NADP+ <=> 3-Hydroxy-3-methyl-2-oxobutanoic acid + NADPH + H+ (R04440, EC 1.1.1.86). Catalysed by ketol-acid reductoisomerase: ilvC.
* Alternative to steps 2-3: (S)-2-Acetolactate => (R)-2,3-Dihydroxy-3-methylbutanoate. (R)-2,3-Dihydroxy-3-methylbutanoate + NADP+ <=> (S)-2-Acetolactate + NADPH + H+ (R04439, EC 1.1.1.86). Catalysed by ketol-acid reductoisomerase: ilvC.
Step 4: (R)-2,3-Dihydroxy-3-methylbutanoate <=> 3-Methyl-2-oxobutanoic acid. (R)-2,3-Dihydroxy-3-methylbutanoate <=> 3-Methyl-2-oxobutanoic acid + H2O (R04441, EC 4.2.1.9). Catalysed by dihydroxy-acid dehydratase: ACJ9PY_13790, ilvD (ACJ9PY_15235).
Step 5: 3-Methyl-2-oxobutanoic acid <=> L-Valine. L-Valine + 2-Oxoglutarate <=> 3-Methyl-2-oxobutanoic acid + L-Glutamate (R01214, EC 2.6.1.42). Catalysed by branched-chain amino acid aminotransferase: ACJ9PY_13395.
Step 6: New starting compound: 2-Oxobutanoate <=> (S)-2-Aceto-2-hydroxybutanoate. Pyruvate + 2-Oxobutanoate <=> (S)-2-Aceto-2-hydroxybutanoate + CO2 (R08648, EC 2.2.1.6). Catalysed by acetolactate synthase I/II/III large subunit: ilvB; acetolactate synthase I/III small subunit: ilvN.
Step 7: (S)-2-Aceto-2-hydroxybutanoate <=> (R)-3-Hydroxy-3-methyl-2-oxopentanoate (R05069, EC 1.1.1.86). Catalysed by ketol-acid reductoisomerase: ilvC.
Step 8: (R)-3-Hydroxy-3-methyl-2-oxopentanoate <=> (R)-2,3-Dihydroxy-3-methylpentanoate. (R)-2,3-Dihydroxy-3-methylpentanoate + NADP+ <=> (R)-3-Hydroxy-3-methyl-2-oxopentanoate + NADPH + H+ (R05068, EC 1.1.1.86). Catalysed by ketol-acid reductoisomerase: ilvC.
Step 9: (R)-2,3-Dihydroxy-3-methylpentanoate <=> (S)-3-Methyl-2-oxopentanoic acid. (R)-2,3-Dihydroxy-3-methylpentanoate <=> (S)-3-Methyl-2-oxopentanoic acid + H2O (R05070, EC 4.2.1.9). Catalysed by dihydroxy-acid dehydratase: ACJ9PY_13790, ilvD.
Step 10: (S)-3-Methyl-2-oxopentanoic acid <=> L-Isoleucine. L-Isoleucine + 2-Oxoglutarate <=> (S)-3-Methyl-2-oxopentanoic acid + L-Glutamate (R02199, EC 2.6.1.42). Catalysed by branched-chain amino acid aminotransferase: ACJ9PY_13395.

## Histidine biosynthesis, PRPP => histidine (module M00026, complete in this genome)
Step 1: 5-Phospho-alpha-D-ribose 1-diphosphate <=> 1-(5-Phospho-D-ribosyl)-ATP. 1-(5-Phospho-D-ribosyl)-ATP + Diphosphate <=> ATP + 5-Phospho-alpha-D-ribose 1-diphosphate (R01071, EC 2.4.2.17). Catalysed by ATP phosphoribosyltransferase: hisG (ACJ9PY_25305).
Step 2: 1-(5-Phospho-D-ribosyl)-ATP <=> Phosphoribosyl-AMP. 1-(5-Phospho-D-ribosyl)-ATP + H2O <=> Phosphoribosyl-AMP + Diphosphate (R04035, EC 3.6.1.31). Catalysed by phosphoribosyl-AMP cyclohydrolase / phosphoribosyl-ATP pyrophosphohydrolase: hisIE (ACJ9PY_25275).
Step 3: Phosphoribosyl-AMP <=> 5-(5-Phospho-D-ribosylaminoformimino)-1-(5-phosphoribosyl)-imidazole-4-carboxamide. Phosphoribosyl-AMP + H2O <=> 5-(5-Phospho-D-ribosylaminoformimino)-1-(5-phosphoribosyl)-imidazole-4-carboxamide (R04037, EC 3.5.4.19). Catalysed by phosphoribosyl-AMP cyclohydrolase / phosphoribosyl-ATP pyrophosphohydrolase: hisIE.
Step 4: 5-(5-Phospho-D-ribosylaminoformimino)-1-(5-phosphoribosyl)-imidazole-4-carboxamide <=> N-(5'-Phospho-D-1'-ribulosylformimino)-5-amino-1-(5''-phospho-D-ribosyl)-4-imidazolecarboxamide. Reaction R04640.
Step 5: N-(5'-Phospho-D-1'-ribulosylformimino)-5-amino-1-(5''-phospho-D-ribosyl)-4-imidazolecarboxamide <=> D-erythro-1-(Imidazol-4-yl)glycerol 3-phosphate. N-(5'-Phospho-D-1'-ribulosylformimino)-5-amino-1-(5''-phospho-D-ribosyl)-4-imidazolecarboxamide + L-Glutamine <=> D-erythro-1-(Imidazol-4-yl)glycerol 3-phosphate + 1-(5'-Phosphoribosyl)-5-amino-4-imidazolecarboxamide + L-Glutamate (R04558, EC 4.3.2.10). Catalysed by imidazole glycerol-phosphate synthase subunit HisF: hisF (ACJ9PY_25280); imidazole glycerol-phosphate synthase subunit HisH: hisH (ACJ9PY_25290).
Step 6: D-erythro-1-(Imidazol-4-yl)glycerol 3-phosphate <=> 3-(Imidazol-4-yl)-2-oxopropyl phosphate. Reaction R03457.
Step 7: 3-(Imidazol-4-yl)-2-oxopropyl phosphate <=> L-Histidinol phosphate. L-Histidinol phosphate + 2-Oxoglutarate <=> 3-(Imidazol-4-yl)-2-oxopropyl phosphate + L-Glutamate (R03243, EC 2.6.1.9). Catalysed by histidinol-phosphate aminotransferase: hisC (ACJ9PY_05505), hisC (ACJ9PY_16530).
Step 8: L-Histidinol phosphate <=> L-Histidinol. L-Histidinol phosphate + H2O <=> L-Histidinol + Orthophosphate (R03013, EC 3.1.3.15). Catalysed by histidinol-phosphatase (PHP family): hisJ (ACJ9PY_19520).
Step 9: L-Histidinol <=> L-Histidinal. L-Histidinol + NAD+ <=> L-Histidinal + NADH + H+ (R03012, EC 1.1.1.23). Catalysed by histidinol dehydrogenase: hisD (ACJ9PY_25300).
Step 10: L-Histidinal <=> L-Histidine. L-Histidinal + H2O + NAD+ <=> L-Histidine + NADH + H+ (R01163, EC 1.1.1.23). Catalysed by histidinol dehydrogenase: hisD.

## Lysine biosynthesis, DAP aminotransferase pathway, aspartate => lysine (module M00527, complete in this genome)
Step 1: L-Aspartate <=> 4-Phospho-L-aspartate. ATP + L-Aspartate <=> ADP + 4-Phospho-L-aspartate (R00480, EC 2.7.2.4). Catalysed by aspartate kinase: dapG (ACJ9PY_08400).
Step 2: 4-Phospho-L-aspartate <=> L-Aspartate 4-semialdehyde. L-Aspartate 4-semialdehyde + Orthophosphate + NADP+ <=> 4-Phospho-L-aspartate + NADPH + H+ (R02291, EC 1.2.1.11). Catalysed by aspartate-semialdehyde dehydrogenase: asd (ACJ9PY_08395).
Step 3: L-Aspartate 4-semialdehyde <=> (2S,4S)-4-Hydroxy-2,3,4,5-tetrahydrodipicolinate. L-Aspartate 4-semialdehyde + Pyruvate <=> (2S,4S)-4-Hydroxy-2,3,4,5-tetrahydrodipicolinate + H2O (R10147, EC 4.3.3.7). Catalysed by 4-hydroxy-tetrahydrodipicolinate synthase: dapA (ACJ9PY_08405), hpaI (ACJ9PY_16390), dapA (ACJ9PY_22650).
Step 4: (2S,4S)-4-Hydroxy-2,3,4,5-tetrahydrodipicolinate <=> 2,3,4,5-Tetrahydrodipicolinate. 2,3,4,5-Tetrahydrodipicolinate + NAD+ + H2O <=> (2S,4S)-4-Hydroxy-2,3,4,5-tetrahydrodipicolinate + NADH + H+ (R04198, EC 1.17.1.8). Catalysed by 4-hydroxy-tetrahydrodipicolinate reductase: dapB (ACJ9PY_16460). Alternatively: 2,3,4,5-Tetrahydrodipicolinate + NADP+ + H2O <=> (2S,4S)-4-Hydroxy-2,3,4,5-tetrahydrodipicolinate + NADPH + H+ (R04199, EC 1.17.1.8). Catalysed by 4-hydroxy-tetrahydrodipicolinate reductase: dapB.
Step 5: 2,3,4,5-Tetrahydrodipicolinate <=> LL-2,6-Diaminoheptanedioate. Reaction R07613.
Step 6: LL-2,6-Diaminoheptanedioate <=> meso-2,6-Diaminoheptanedioate (R02735, EC 5.1.1.7). Catalysed by diaminopimelate epimerase: dapF (ACJ9PY_14850).
Step 7: meso-2,6-Diaminoheptanedioate <=> L-Lysine. meso-2,6-Diaminoheptanedioate <=> L-Lysine + CO2 (R00451, EC 4.1.1.20). Catalysed by diaminopimelate decarboxylase: lysA (ACJ9PY_16875).

## C5 isoprenoid biosynthesis, non-mevalonate pathway (module M00096, complete in this genome)
Step 1: D-Glyceraldehyde 3-phosphate + Pyruvate <=> 1-Deoxy-D-xylulose 5-phosphate. Pyruvate + D-Glyceraldehyde 3-phosphate <=> 1-Deoxy-D-xylulose 5-phosphate + CO2 (R05636, EC 2.2.1.7). Catalysed by 1-deoxy-D-xylulose-5-phosphate synthase: dxs (ACJ9PY_17250).
Step 2: 1-Deoxy-D-xylulose 5-phosphate <=> 2-C-Methyl-D-erythritol 4-phosphate. 2-C-Methyl-D-erythritol 4-phosphate + NADP+ <=> 1-Deoxy-D-xylulose 5-phosphate + NADPH + H+ (R05688, EC 1.1.1.267). Catalysed by 1-deoxy-D-xylulose-5-phosphate reductoisomerase: dxr (ACJ9PY_08295).
Step 3: 2-C-Methyl-D-erythritol 4-phosphate <=> 4-(Cytidine 5'-diphospho)-2-C-methyl-D-erythritol. Reaction R05633.
Step 4: 4-(Cytidine 5'-diphospho)-2-C-methyl-D-erythritol <=> 2-Phospho-4-(cytidine 5'-diphospho)-2-C-methyl-D-erythritol. 4-(Cytidine 5'-diphospho)-2-C-methyl-D-erythritol + ATP <=> 2-Phospho-4-(cytidine 5'-diphospho)-2-C-methyl-D-erythritol + ADP (R05634, EC 2.7.1.148). Catalysed by 4-diphosphocytidyl-2-C-methyl-D-erythritol kinase: ispE (ACJ9PY_00265).
Step 5: 2-Phospho-4-(cytidine 5'-diphospho)-2-C-methyl-D-erythritol <=> 2-C-Methyl-D-erythritol 2,4-cyclodiphosphate. 2-Phospho-4-(cytidine 5'-diphospho)-2-C-methyl-D-erythritol <=> 2-C-Methyl-D-erythritol 2,4-cyclodiphosphate + CMP (R05637, EC 4.6.1.12). Catalysed by 2-C-methyl-D-erythritol 2,4-cyclodiphosphate synthase: ispF (ACJ9PY_00585).
Step 6: 2-C-Methyl-D-erythritol 2,4-cyclodiphosphate <=> 1-Hydroxy-2-methyl-2-butenyl 4-diphosphate. 2-C-Methyl-D-erythritol 2,4-cyclodiphosphate + 2 Reduced ferredoxin <=> 1-Hydroxy-2-methyl-2-butenyl 4-diphosphate + H2O + 2 Oxidized ferredoxin (R08689, EC 1.17.7.1). Catalysed by (E)-4-hydroxy-3-methylbut-2-enyl-diphosphate synthase: ispG (ACJ9PY_17630). Alternatively: 1-Hydroxy-2-methyl-2-butenyl 4-diphosphate + H2O + Oxidized flavodoxin <=> 2-C-Methyl-D-erythritol 2,4-cyclodiphosphate + Reduced flavodoxin (R10859, EC 1.17.7.3). Catalysed by (E)-4-hydroxy-3-methylbut-2-enyl-diphosphate synthase: ispG.
Step 7: 1-Hydroxy-2-methyl-2-butenyl 4-diphosphate <=> Isopentenyl diphosphate. Reaction R05884.
Step 8: Isopentenyl diphosphate <=> Dimethylallyl diphosphate (R01123, EC 5.3.3.2). Catalysed by isopentenyl-diphosphate Delta-isomerase: fni (ACJ9PY_16650).

## Glyoxylate cycle (module M00012, complete in this genome)
Step 1: Acetyl-CoA + Oxaloacetate <=> Citrate. Citrate + CoA <=> Acetyl-CoA + H2O + Oxaloacetate (R00351, EC 2.3.3.5). Catalysed by 2-methylcitrate synthase: citZ (ACJ9PY_19270).
Step 2: Citrate <=> cis-Aconitate. Citrate <=> cis-Aconitate + H2O (R01325, EC 4.2.1.3). Catalysed by aconitate hydratase A / 2-methylisocitrate dehydratase: acnA (ACJ9PY_11125).
Step 3: cis-Aconitate <=> Isocitrate. Isocitrate <=> cis-Aconitate + H2O (R01900, EC 4.2.1.3). Catalysed by aconitate hydratase A / 2-methylisocitrate dehydratase: acnA.
Step 4: Isocitrate <=> Glyoxylate. Isocitrate <=> Succinate + Glyoxylate (R00479, EC 4.1.3.1). Catalysed by isocitrate/methylisocitrate lyase: aceA (ACJ9PY_19285).
Step 5: Acetyl-CoA + Glyoxylate <=> (S)-Malate. (S)-Malate + CoA <=> Acetyl-CoA + H2O + Glyoxylate (R00472, EC 2.3.3.9). Catalysed by malate synthase: ACJ9PY_14715.
Step 6: (S)-Malate <=> Oxaloacetate. (S)-Malate + NAD+ <=> Oxaloacetate + NADH + H+ (R00342, EC 1.1.1.37). Catalysed by malate dehydrogenase: mdh (ACJ9PY_19260).

## Menaquinone biosynthesis, chorismate (+ polyprenyl-PP) => menaquinol (module M00116, complete in this genome)
Step 1: Chorismate <=> Isochorismate (R01717, EC 5.4.4.2). Catalysed by menaquinone-specific isochorismate synthase: ACJ9PY_23895.
Step 2: Isochorismate <=> 2-Succinyl-5-enolpyruvyl-6-hydroxy-3-cyclohexene-1-carboxylate. Isochorismate + 2-Oxoglutarate <=> 2-Succinyl-5-enolpyruvyl-6-hydroxy-3-cyclohexene-1-carboxylate + CO2 (R08165, EC 2.2.1.9). Catalysed by 2-succinyl-5-enolpyruvyl-6-hydroxy-3-cyclohexene-1-carboxylate synthase: menD (ACJ9PY_23890).
Step 3: 2-Succinyl-5-enolpyruvyl-6-hydroxy-3-cyclohexene-1-carboxylate <=> (1R,6R)-6-Hydroxy-2-succinylcyclohexa-2,4-diene-1-carboxylate. 2-Succinyl-5-enolpyruvyl-6-hydroxy-3-cyclohexene-1-carboxylate <=> (1R,6R)-6-Hydroxy-2-succinylcyclohexa-2,4-diene-1-carboxylate + Pyruvate (R08166, EC 4.2.99.20). Catalysed by 2-succinyl-6-hydroxy-2,4-cyclohexadiene-1-carboxylate synthase: menH (ACJ9PY_23885).
Step 4: (1R,6R)-6-Hydroxy-2-succinylcyclohexa-2,4-diene-1-carboxylate <=> 2-Succinylbenzoate. 2-Succinylbenzoate + H2O <=> (1R,6R)-6-Hydroxy-2-succinylcyclohexa-2,4-diene-1-carboxylate (R04031, EC 4.2.1.113). Catalysed by o-succinylbenzoate synthase: menC (ACJ9PY_04835), menC (ACJ9PY_10025), menC (ACJ9PY_23870).
Step 5: 2-Succinylbenzoate <=> 2-Succinylbenzoyl-CoA. Reaction R04030.
Step 6: 2-Succinylbenzoyl-CoA <=> 1,4-Dihydroxy-2-naphthoyl-CoA. 2-Succinylbenzoyl-CoA <=> 1,4-Dihydroxy-2-naphthoyl-CoA + H2O (R07263, EC 4.1.3.36). Catalysed by naphthoate synthase: menB (ACJ9PY_23880).
Step 7: 1,4-Dihydroxy-2-naphthoyl-CoA <=> 1,4-Dihydroxy-2-naphthoate. 1,4-Dihydroxy-2-naphthoyl-CoA + H2O <=> 1,4-Dihydroxy-2-naphthoate + CoA (R07262, EC 3.1.2.28). Catalysed by 1,4-dihydroxy-2-naphthoyl-CoA hydrolase: ACJ9PY_24620.
Step 8: 1,4-Dihydroxy-2-naphthoate + all-trans-Polyprenyl diphosphate <=> Demethylmenaquinol. Reaction R10757.
Step 9: Demethylmenaquinol <=> Menaquinol. Reaction R09736.

## Shikimate pathway, phosphoenolpyruvate + erythrose-4P => chorismate (module M00022, complete in this genome)
Step 1: Phosphoenolpyruvate + D-Erythrose 4-phosphate <=> 2-Dehydro-3-deoxy-D-arabino-heptonate 7-phosphate. Reaction R01826.
Step 2: 2-Dehydro-3-deoxy-D-arabino-heptonate 7-phosphate <=> 3-Dehydroquinate. 2-Dehydro-3-deoxy-D-arabino-heptonate 7-phosphate <=> 3-Dehydroquinate + Orthophosphate (R03083, EC 4.2.3.4). Catalysed by 3-dehydroquinate synthase: aroB (ACJ9PY_16540).
Step 3: 3-Dehydroquinate <=> 3-Dehydroshikimate. 3-Dehydroquinate <=> 3-Dehydroshikimate + H2O (R03084, EC 4.2.1.10). Catalysed by 3-dehydroquinate dehydratase I: aroD (ACJ9PY_02155); 3-dehydroquinate dehydratase II: aroQ (ACJ9PY_17345).
Step 4: 3-Dehydroshikimate <=> Shikimate. Shikimate + NADP+ <=> 3-Dehydroshikimate + NADPH + H+ (R02413, EC 1.1.1.25). Catalysed by shikimate dehydrogenase: aroE (ACJ9PY_17950).
Step 5: Shikimate <=> Shikimate 3-phosphate. Reaction R02412.
Step 6: Shikimate 3-phosphate <=> 5-O-(1-Carboxyvinyl)-3-phosphoshikimate. Phosphoenolpyruvate + Shikimate 3-phosphate <=> Orthophosphate + 5-O-(1-Carboxyvinyl)-3-phosphoshikimate (R03460, EC 2.5.1.19). Catalysed by 3-phosphoshikimate 1-carboxyvinyltransferase: aroA (ACJ9PY_16520).
Step 7: 5-O-(1-Carboxyvinyl)-3-phosphoshikimate <=> Chorismate. 5-O-(1-Carboxyvinyl)-3-phosphoshikimate <=> Chorismate + Orthophosphate (R01714, EC 4.2.3.5). Catalysed by chorismate synthase: aroC (ACJ9PY_16545).

## Pantothenate biosynthesis, valine/L-aspartate => pantothenate (module M00119, complete in this genome)
Step 1: L-Valine <=> 3-Methyl-2-oxobutanoic acid. Reaction R01214 (ACJ9PY_13395), as in step 5 of module M00019.
Step 2: 3-Methyl-2-oxobutanoic acid <=> 2-Dehydropantoate. 5,10-Methylenetetrahydrofolate + 3-Methyl-2-oxobutanoic acid + H2O <=> Tetrahydrofolate + 2-Dehydropantoate (R01226, EC 2.1.2.11). Catalysed by 3-methyl-2-oxobutanoate hydroxymethyltransferase: panB (ACJ9PY_16430).
Step 3: 2-Dehydropantoate <=> (R)-Pantoate. Reaction R02472.
Step 4: New starting compound: L-Aspartate <=> beta-Alanine. L-Aspartate <=> beta-Alanine + CO2 (R00489, EC 4.1.1.11). Catalysed by aspartate 1-decarboxylase: panD (ACJ9PY_16420).
Step 5: (R)-Pantoate + beta-Alanine <=> Pantothenate. ATP + (R)-Pantoate + beta-Alanine <=> AMP + Diphosphate + Pantothenate (R02473, EC 6.3.2.1). Catalysed by pantoate--beta-alanine ligase: panC (ACJ9PY_16425).

## Tryptophan biosynthesis, chorismate => tryptophan (module M00023, complete in this genome)
Step 1: Chorismate <=> Anthranilate. Chorismate + Ammonia <=> Anthranilate + Pyruvate + H2O (R00985, EC 4.1.3.27). Catalysed by anthranilate synthase component I: trpE (ACJ9PY_07495). Alternatively: Chorismate + L-Glutamine <=> Anthranilate + Pyruvate + L-Glutamate (R00986, EC 4.1.3.27). Catalysed by anthranilate synthase component I: trpE.
Step 2: Anthranilate <=> N-(5-Phospho-D-ribosyl)anthranilate. Reaction R01073.
Step 3: N-(5-Phospho-D-ribosyl)anthranilate <=> 1-(2-Carboxyphenylamino)-1-deoxy-D-ribulose 5-phosphate. Reaction R03509.
Step 4: 1-(2-Carboxyphenylamino)-1-deoxy-D-ribulose 5-phosphate <=> Indoleglycerol phosphate. Reaction R03508.
Step 5: Indoleglycerol phosphate <=> L-Tryptophan. L-Serine + Indoleglycerol phosphate <=> L-Tryptophan + D-Glyceraldehyde 3-phosphate + H2O (R02722, EC 4.2.1.20). Catalysed by tryptophan synthase alpha chain: trpA (ACJ9PY_07525).

## Leucine biosynthesis, 2-oxoisovalerate => 2-oxoisocaproate (module M00432, complete in this genome)
Step 1: 3-Methyl-2-oxobutanoic acid + Acetyl-CoA <=> alpha-Isopropylmalate. Reaction R01213.
Step 2: alpha-Isopropylmalate <=> (2R,3S)-3-Isopropylmalate. alpha-Isopropylmalate <=> 2-Isopropylmaleate + H2O (R03968, EC 4.2.1.33). Catalysed by 3-isopropylmalate/(R)-2-methylmalate dehydratase large subunit: leuC (ACJ9PY_18825); 3-isopropylmalate/(R)-2-methylmalate dehydratase small subunit: leuD (ACJ9PY_18820). Then: (2R,3S)-3-Isopropylmalate <=> 2-Isopropylmaleate + H2O (R04001, EC 4.2.1.33). Catalysed by 3-isopropylmalate/(R)-2-methylmalate dehydratase large subunit: leuC; 3-isopropylmalate/(R)-2-methylmalate dehydratase small subunit: leuD.
Step 3: (2R,3S)-3-Isopropylmalate => 4-Methyl-2-oxopentanoate. (2R,3S)-3-Isopropylmalate + NAD+ <=> (2S)-2-Isopropyl-3-oxosuccinate + NADH + H+ (R04426, EC 1.1.1.85). Catalysed by 3-isopropylmalate dehydrogenase: leuB (ACJ9PY_18830). Then: 4-Methyl-2-oxopentanoate + CO2 <=> (2S)-2-Isopropyl-3-oxosuccinate (R01652). Non-enzymatic.

## Heme biosynthesis, plants and bacteria, glutamate => heme (module M00121, partly present)
Step 1: L-Glutamate <=> L-Glutamyl-tRNA(Glu). Reaction R05578.
Step 2: L-Glutamyl-tRNA(Glu) <=> (S)-4-Amino-5-oxopentanoate. L-Glutamyl-tRNA(Glu) + NADPH + H+ <=> (S)-4-Amino-5-oxopentanoate + tRNA(Glu) + NADP+ (R04109, EC 1.2.1.70). Catalysed by glutamyl-tRNA reductase: hemA (ACJ9PY_18780).
Step 3: (S)-4-Amino-5-oxopentanoate <=> 5-Aminolevulinate. 5-Aminolevulinate <=> (S)-4-Amino-5-oxopentanoate (R02272, EC 5.4.3.8). Catalysed by glutamate-1-semialdehyde 2,1-aminomutase: ACJ9PY_03820.
Step 4: 5-Aminolevulinate <=> Porphobilinogen. 2 5-Aminolevulinate <=> Porphobilinogen + 2 H2O (R00036, EC 4.2.1.24). Catalysed by porphobilinogen synthase: hemB (ACJ9PY_18760).
Step 5: Porphobilinogen <=> Hydroxymethylbilane. 4 Porphobilinogen + H2O <=> Hydroxymethylbilane + 4 Ammonia (R00084, EC 2.5.1.61). Catalysed by hydroxymethylbilane synthase: hemC (ACJ9PY_18770).
Step 6: Hydroxymethylbilane <=> Uroporphyrinogen III. Hydroxymethylbilane <=> Uroporphyrinogen III + H2O (R03165, EC 4.2.1.75). Catalysed by uroporphyrinogen III methyltransferase / synthase: cobA (ACJ9PY_19750).
Step 7: Uroporphyrinogen III <=> Coproporphyrinogen III. Uroporphyrinogen III <=> Coproporphyrinogen III + 4 CO2 (R03197, EC 4.1.1.37). Catalysed by uroporphyrinogen decarboxylase: hemE (ACJ9PY_05920).
Step 8: Coproporphyrinogen III <=> Protoporphyrinogen IX. Coproporphyrinogen III + 2 S-Adenosyl-L-methionine <=> Protoporphyrinogen IX + 2 CO2 + 2 L-Methionine + 2 5'-Deoxyadenosine (R06895, EC 1.3.98.3). Catalysed by oxygen-independent coproporphyrinogen III oxidase: hemW (ACJ9PY_17865).
Step 9: Protoporphyrinogen IX => Protoporphyrin. Reaction R03222 or R09489 or R12605.
Step 10: Protoporphyrin <=> Heme. Protoporphyrin + Fe2+ <=> Heme + 2 H+ (R00310, EC 4.98.1.1). Catalysed by protoporphyrin/coproporphyrin ferrochelatase: hemH (ACJ9PY_05925).

## Threonine biosynthesis, aspartate => homoserine => threonine (module M00018, partly present)
Step 1: L-Aspartate <=> 4-Phospho-L-aspartate. Reaction R00480 (dapG), as in step 1 of module M00527.
Step 2: 4-Phospho-L-aspartate <=> L-Aspartate 4-semialdehyde. Reaction R02291 (asd), as in step 2 of module M00527.
Step 3: L-Aspartate 4-semialdehyde <=> L-Homoserine. Reaction R01773 or R01775.
Step 4: L-Homoserine <=> O-Phospho-L-homoserine. ATP + L-Homoserine <=> ADP + O-Phospho-L-homoserine (R01771, EC 2.7.1.39). Catalysed by homoserine kinase: thrB (ACJ9PY_24720).
Step 5: O-Phospho-L-homoserine <=> L-Threonine. O-Phospho-L-homoserine + H2O <=> L-Threonine + Orthophosphate (R01466, EC 4.2.3.1). Catalysed by threonine synthase: thrC (ACJ9PY_24725).

## Phenylalanine biosynthesis, chorismate => phenylpyruvate => phenylalanine (module M00024, partly present)
Step 1: Chorismate <=> Prephenate (R01715, EC 5.4.99.5). Catalysed by chorismate mutase: aroH (ACJ9PY_16535).
Step 2: Prephenate <=> Phenylpyruvate. Prephenate <=> Phenylpyruvate + H2O + CO2 (R01373, EC 4.2.1.51). Catalysed by prephenate dehydratase: pheA (ACJ9PY_18615).
Step 3: Phenylpyruvate <=> L-Phenylalanine. L-Phenylalanine + 2-Oxoglutarate <=> Phenylpyruvate + L-Glutamate (R00694, EC 2.6.1.9). Catalysed by histidinol-phosphate aminotransferase: hisC.

## Trehalose biosynthesis, D-glucose-1P => trehalose (module M00565, partly present)
Step 1: D-Glucose 1-phosphate <=> ADP-glucose. ATP + D-Glucose 1-phosphate <=> Diphosphate + ADP-glucose (R00948, EC 2.7.7.27). Catalysed by glucose-1-phosphate adenylyltransferase: glgD (ACJ9PY_13205), ACJ9PY_13210.
Step 2: ADP-glucose <=> Amylose. ADP-glucose + Amylose <=> ADP + Amylose (R02421, EC 2.4.1.21). Catalysed by starch synthase: glgA (ACJ9PY_13200).
Step 3: Amylose <=> Starch (R02110, EC 2.4.1.18). Catalysed by 1,4-alpha-glucan branching enzyme: glgB (ACJ9PY_13215).
Step 4: Starch <=> Maltodextrin. Reaction R11261.
Step 5: Maltodextrin <=> 1-alpha-D-[(1->4)-alpha-D-Glucosyl](n-1)-alpha-D-glucopyranoside. Reaction R01824.
Step 6: 1-alpha-D-[(1->4)-alpha-D-Glucosyl](n-1)-alpha-D-glucopyranoside <=> alpha,alpha-Trehalose. Reaction R11256.

## Ornithine-ammonia cycle (module M00978, partly present)
Step 1: Ammonia <=> L-Glutamine. ATP + L-Glutamate + Ammonia <=> ADP + Orthophosphate + L-Glutamine (R00253, EC 6.3.1.2). Catalysed by glutamine synthetase: glnA (ACJ9PY_08720).
Step 2: L-Glutamine <=> Carbamoyl phosphate. Reaction R00575.
Step 3: Carbamoyl phosphate <=> L-Citrulline. Carbamoyl phosphate + L-Ornithine <=> Orthophosphate + L-Citrulline (R01398, EC 2.1.3.3). Catalysed by ornithine carbamoyltransferase: argF (ACJ9PY_06230).
Step 4: L-Citrulline <=> N-(L-Arginino)succinate. Reaction R01954.
Step 5: N-(L-Arginino)succinate <=> L-Arginine. N-(L-Arginino)succinate <=> Fumarate + L-Arginine (R01086, EC 4.3.2.1). Catalysed by argininosuccinate lyase: argH (ACJ9PY_03230), argH (ACJ9PY_19385), argH (ACJ9PY_21330).
Step 6: L-Arginine <=> CO2 + Ammonia. Reaction R13308.

## Further reactions
* trans,trans-Farnesyl diphosphate <=> Presqualene diphosphate. 2 trans,trans-Farnesyl diphosphate <=> Diphosphate + Presqualene diphosphate (R00702, EC 2.5.1.21). Catalysed by farnesyl-diphosphate farnesyltransferase: ACJ9PY_17085.
* Presqualene diphosphate <=> Squalene. Presqualene diphosphate + NADPH + H+ <=> Diphosphate + Squalene + NADP+ (R02872, EC 2.5.1.21). Catalysed by farnesyl-diphosphate farnesyltransferase: ACJ9PY_17085.
* Glycine <=> L-Serine. 5,10-Methylenetetrahydrofolate + Glycine + H2O <=> Tetrahydrofolate + L-Serine (R00945, EC 2.1.2.1). Catalysed by glycine hydroxymethyltransferase: glyA (ACJ9PY_12490), glyA (ACJ9PY_25950).
* Glycine <=> Ammonia. Glycine + Tetrahydrofolate + NAD+ <=> 5,10-Methylenetetrahydrofolate + Ammonia + CO2 + NADH + H+ (R01221, EC 1.4.1.27). Catalysed by glycine cleavage system P protein (glycine dehydrogenase) subunit 1: gcvPA (ACJ9PY_12505), gcvPA (ACJ9PY_17400); dihydrolipoyl dehydrogenase: lpdA (ACJ9PY_05495), lpdA (ACJ9PY_07455), lpdA (ACJ9PY_12525), lpdA (ACJ9PY_12575), lpdA (ACJ9PY_17195); glycine cleavage system T protein (aminomethyltransferase): gcvT (ACJ9PY_12495), gcvT (ACJ9PY_17405); glycine cleavage system H protein: gcvH (ACJ9PY_12500), gcvH (ACJ9PY_24875).
* 2,5-Diamino-6-(5-phospho-D-ribosylamino)pyrimidin-4(3H)-one <=> 5-Amino-6-(5'-phosphoribosylamino)uracil. 2,5-Diamino-6-(5-phospho-D-ribosylamino)pyrimidin-4(3H)-one + H2O <=> 5-Amino-6-(5'-phosphoribosylamino)uracil + Ammonia (R03459, EC 3.5.4.26). Catalysed by diaminohydroxyphosphoribosylaminopyrimidine deaminase / 5-amino-6-(5-phosphoribosylamino)uracil reductase: ribD (ACJ9PY_24635).
